cis-vaccenate biosynthesis in Oryza sativa
Subsystem of Oryza_sativa_SEED_model (dengxiao01/model_contorl), a genome-scale metabolic model of Oryza sativa. It holds 3 reactions and 7 genes.
The model file names no subsystems; reactions are grouped by the subsystem or pathway that their identifiers have in BiGG, VMH, KEGG or MetaCyc, so a group may be only a fragment of its pathway.

reaction | equation | compartment | EC | gene rule | PMID
RXN-9555 | H2O + Cis-vaccenoyl-ACPs <=> H+ + ACP + (11Z)-octadec-11-enoate | stroma_0 | 3.1.2.14 | LOC_Os09g32760.1 or LOC_Os11g43820.1 or LOC_Os06g05130.1 | -
FabF_d0 | CO2 + ACP + 3-oxo-cis-vaccenoyl-ACPs => Malonyl-acyl-carrierprotein- + O-(S-9Z-hexadecenoylpantetheine-4'-phosphoryl)-L-serine residue | stroma_0 | 2.3.1.179 | LOC_Os04g36800.1 or LOC_Os06g09630.1 | -
1.3.1.9-RXN | NAD + Cis-vaccenoyl-ACPs <=> NADH + H+ + a ( 2-trans-11-cis)-octadeca-2,11-dienoyl-[acyl-carrier protein] | stroma_0 | 1.3.1.9 | LOC_Os09g10600.1 or LOC_Os08g23810.1 | -

Genes: LOC_Os04g36800.1, LOC_Os06g09630.1, LOC_Os09g32760.1, LOC_Os11g43820.1, LOC_Os06g05130.1, LOC_Os09g10600.1, LOC_Os08g23810.1